# De Novo Triacylglycerol Biosynthesis TG(20:4(8Z,11Z,14Z,17Z)/22:0/22:5(7Z,10Z,13Z,16Z,19Z)) (SMP0025925, PW026800)

Organism: Homo sapiens
Category: Metabolic

## Summary
A triglyceride (TG, triacylglycerol, TAG, or triacylglyceride) is an ester derived from glycerol and three fatty acids. Triglycerides are the main constituents of body fat in humans and other animals, as well as vegetable fat. They are also present in the blood to enable the bidirectional transference of adipose fat and blood glucose from the liver, and are a major component of human skin oils. (Wikipedia) De novo biosynthesis of triglycerides is also known as the phosphatidic acid pathway, and it is mainly associated with the liver and adipose tissue. All membrane-localized enzymes are coloured dark green in the image. First, dihydroxyacetone phosphate (or glycerone phosphate) from glycolysis is used by the cytosolic enzyme glycerol-3-phosphate dehydrogenase [NAD(+)] to synthesize sn-glycerol 3-phosphate. Second, the mitochondrial outer membrane enzyme glycerol-3-phosphate acyltransferase esterifies an acyl-group to the sn-1 position of sn-glycerol 3-phosphate to form 1-acyl-sn-glycerol 3-phosphate (lysophosphatidic acid or LPA). The next three steps are localized to the endoplasmic reticulum membrane. The enzyme 1-acyl-sn-glycerol-3-phosphate acyltransferase converts LPA into phosphatidic acid (1,2-diacyl-sn-glycerol 3-phosphate) by esterifying an acyl-group to the sn-2 position of the glycerol backbone. Next, magnesium-dependent phosphatidate phosphatase catalyzes the conversion of phosphatidic acid into diacylglycerol. Last, the enzyme diacylglycerol O-acyltransferase synthesizes triacylglycerol from diacylglycerol and a fatty acyl-CoA.

## Proteins
Glycerol-3-phosphate acyltransferase 1, mitochondrial (GPAM, Q9HCL2); Glycerol-3-phosphate dehydrogenase [NAD(+)], cytoplasmic (GPD1, P21695); 1-acyl-sn-glycerol-3-phosphate acyltransferase alpha (AGPAT1, Q99943); Diacylglycerol O-acyltransferase 1 (DGAT1, O75907); Phosphatidate phosphatase LPIN1 (LPIN1, Q14693)

## Metabolites
Clupanodonoyl-CoA; Coenzyme A; DG(20:4(8Z,11Z,14Z,17Z)/22:0/0:0); Dihydroxyacetone phosphate; Docosanoyl-CoA; Eicosatetraenoyl-CoA; Glycerol 3-phosphate; Hydrogen Ion; LPA(20:4(8Z,11Z,14Z,17Z)/0:0); NAD; NADH; PA(20:4(8Z,11Z,14Z,17Z)/22:0); Phosphate; TG(20:4(8Z,11Z,14Z,17Z)/22:0/22:5(7Z,10Z,13Z,16Z,19Z)); Water

## Steps
1. NADH + Dihydroxyacetone phosphate + Hydrogen Ion => NAD + Glycerol 3-phosphate; catalyst: Glycerol-3-phosphate dehydrogenase [NAD(+)], cytoplasmic (GPD1)
2. Eicosatetraenoyl-CoA + Glycerol 3-phosphate => Coenzyme A + LPA(20:4(8Z,11Z,14Z,17Z)/0:0); catalyst: Glycerol-3-phosphate acyltransferase 1, mitochondrial (GPAM)
3. LPA(20:4(8Z,11Z,14Z,17Z)/0:0) + Docosanoyl-CoA => Coenzyme A + PA(20:4(8Z,11Z,14Z,17Z)/22:0); catalyst: 1-acyl-sn-glycerol-3-phosphate acyltransferase alpha (AGPAT1)
4. PA(20:4(8Z,11Z,14Z,17Z)/22:0) + Water => DG(20:4(8Z,11Z,14Z,17Z)/22:0/0:0) + Phosphate; catalyst: Phosphatidate phosphatase LPIN1 (LPIN1)
5. Clupanodonoyl-CoA + DG(20:4(8Z,11Z,14Z,17Z)/22:0/0:0) => Coenzyme A + TG(20:4(8Z,11Z,14Z,17Z)/22:0/22:5(7Z,10Z,13Z,16Z,19Z)); catalyst: Diacylglycerol O-acyltransferase 1 (DGAT1)

## Linked pathways
Glycolysis via Dihydroxyacetone phosphate

## References
PMID 18238778, PMID 21873652, PMID 16214399, PMID 8944226, PMID 24549054, PMID 7772607, PMID 14702039, PMID 17974005